35517.0 (lanl/friendlyNets): genome-scale metabolic model of [Eubacterium] brachy
File 35517.0.xml in the GitHub repository lanl/friendlyNets.

The model has 727 reactions, 757 metabolites and 354 genes. Metabolites by compartment: cytosol 701, extracellular space 56.
The model file names no subsystems; reactions are grouped by the subsystem or pathway that their identifiers have in BiGG, VMH, KEGG or MetaCyc, so a group may be only a fragment of its pathway.

Subsystems (reactions, genes):
- Reactions with no subsystem: 201, 136
- Transport: 60, 34
- Exchange and demand reactions: 59, 0
- Pyrimidine metabolism: 49, 26
- Purine metabolism: 47, 25
- Fatty acid biosynthesis: 24, 14
- Porphyrin and chlorophyll metabolism: 14, 1
- Nicotinate and nicotinamide metabolism: 13, 10
- Alanine, aspartate and glutamate metabolism: 13, 17
- Cysteine and methionine metabolism: 11, 9
- Glycine, serine and threonine metabolism: 11, 12
- Terpenoid backbone biosynthesis: 11, 5
- Ubiquinone and other terpenoid-quinone biosynthesis: 11, 3
- Pantothenate and CoA biosynthesis: 10, 5
- Glycolysis / Gluconeogenesis: 10, 10
- Arginine and proline metabolism: 9, 5
- Riboflavin metabolism: 9, 5
- Phenylalanine, tyrosine and tryptophan biosynthesis: 9, 5
- One carbon pool by folate: 9, 6
- Thiamine metabolism: 8, 7
- Pentose phosphate pathway: 7, 6
- Amino sugar and nucleotide sugar metabolism: 7, 4
- Peptidoglycan biosynthesis: 6, 4
- Fatty Acid Degradation: 6, 1
- Citrate cycle (TCA cycle): 5, 7
- Pyruvate metabolism: 5, 5
- Lysine biosynthesis: 5, 4
- biotin biosynthesis I: 5, 4
- Methane metabolism: 4, 3
- Propanoate metabolism: 4, 4
- Biotin metabolism: 4, 1
- Folate biosynthesis: 3, 2
- Glycerophospholipid metabolism: 3, 1
- Fructose and mannose metabolism: 3, 3
- D-Glutamine and D-glutamate metabolism: 3, 3
- Glutathione metabolism: 3, 2
- Vitamin B6 metabolism: 3, 3
- Glycerolipid metabolism: 3, 4
- beta-Alanine metabolism: 3, 3
- ubiquinol-8 biosynthesis (eukaryotic): 3, 0
- glycine biosynthesis II: 3, 0
- Phenylalanine metabolism: 2, 5
- Carbon fixation in photosynthetic organisms: 2, 3
- Nitrogen metabolism: 2, 1
- Histidine metabolism: 2, 2
- Butanoate metabolism: 2, 6
- D-Alanine metabolism: 2, 3
- long-chain fatty acid activation: 2, 5
- thiazole biosynthesis II (aerobic bacteria): 2, 2
- superpathway of chorismate metabolism: 2, 0
- L-histidine degradation II: 2, 0
- L-methionine biosynthesis I: 2, 0
- Biosynthesis of siderophore group nonribosomal peptides: 1, 1
- (aminomethyl)phosphonate degradation: 1, 2
- Taurine and hypotaurine metabolism: 1, 1
- Streptomycin biosynthesis: 1, 1
- Galactose metabolism: 1, 1
- Aminoacyl-tRNA biosynthesis: 1, 1
- rubber biosynthesis: 1, 1
- superpathway of methylglyoxal degradation: 1, 1
- Sulfur metabolism: 1, 1
- enterobacterial common antigen biosynthesis: 1, 1
- aerobic respiration I (cytochrome c): 1, 2
- Carbon fixation pathways in prokaryotes: 1, 2
- Lipopolysaccharide biosynthesis: 1, 2
- 9-decynoate biosynthesis: 1, 2
- sedoheptulose bisphosphate bypass: 1, 1
- thiamine diphosphate biosynthesis I (E. coli): 1, 2
- thiazole biosynthesis I (facultative anaerobic bacteria): 1, 1
- S-methyl-5'-thioadenosine degradation III: 1, 1
- methylerythritol phosphate pathway I: 1, 1
- Lysine degradation: 1, 0
- Valine, leucine and isoleucine biosynthesis: 1, 0
- Tryptophan metabolism: 1, 0
- L-lysine degradation VII: 1, 0
- poly(ribitol phosphate) wall teichoic acid biosynthesis I (B. subtilis): 1, 0
- glucose and glucose-1-phosphate degradation: 1, 0
- Starch and sucrose metabolism: 1, 0
- pyridoxal 5'-phosphate biosynthesis II: 1, 0
- L-cysteine degradation II: 1, 0
- ATP biosynthesis: 1, 0

Biomass reaction biomass: 0.00719528 Siroheme + 0.00719528 Calomide + 0.00719528 Mn2+ + 0.0544956 L-Tryptophan + 0.0251172 Phosphatidylglycerol dioctadecanoyl + 0.00719528 Sulfate + 0.00309563 Stearoyllipoteichoic acid (n=24), linked, glucose substituted + 0.00719528 Heme + 0.0251172 Stearoylcardiolipin (B. subtilis) + 0.00309563 tcam + 0.00719528 Ca2+ + 0.307716 L-Valine + 0.00309563 Stearoyllipoteichoic acid (n=24), linked, D-alanine substituted + 0.270429 L-Isoleucine + 0.00719528 5-Methyltetrahydrofolate + 0.00719528 Co2+ + 0.0116907 dGTP + 0.00719528 S-Adenosyl-L-methionine + 0.409331 Glycine + 0.176189 L-Phenylalanine + RNA transcription + Protein biosynthesis + 0.161028 L-Proline + 0.00719528 Tetrahydrofolate + 0.00719528 FAD + 0.0151845 TTP + 0.0424026 GTP + 0.00309563 glycerol teichoic acid (n=45), linked, unsubstituted + 0.11104 L-Tyrosine + 0.186842 L-Threonine + 0.00309563 Stearoyllipoteichoic acid (n=24), linked, unsubstituted + 0.267561 L-Alanine + 0.0261242 CTP + 0.261005 L-Glutamine + 0.0251172 phosphatidylethanolamine dioctadecanoyl + 41.2914 ATP + 0.00719528 NADP + 0.056954 L-Cysteine + 0.00719528 Fe2+ + 0.00719528 BIOT + 0.193398 L-Arginine + 0.00719528 Putrescine + 0.34746 L-Leucine + 0.00719528 UDP-N-acetylglucosamine + 0.00719528 CoA + 0.00719528 ACP + 0.00719528 Spermidine + 0.00309563 Stearoyllipoteichoic acid (n=24), linked, N-acetyl-D-glucosamine + 0.148326 L-Aspartate + 0.00719528 TPP + 0.00309563 glycerol teichoic acid (n=45), linked, D-ala substituted + 0.00719528 Mg + 0.00309563 Bactoprenyl diphosphate + 0.00719528 NAD + DNA replication + 0.261005 L-Glutamate + 0.00309563 Peptidoglycan polymer (n subunits) + 0.0151845 dATP + 0.00719528 FMN + 0.00719528 K+ + 0.216753 L-Serine + 0.00719528 GSH + 0.00719528 Zn2+ + 0.00719528 Menaquinone 8 + 0.148326 L-Asparagine + 41.257 H+ + 0.0819482 L-Histidine + 0.113498 L-Methionine + 0.00719528 Cl- + 0.0116907 dCTP + 0.00719528 Riboflavin + 0.0282247 UTP + 0.00719528 fe3 + 0.323695 L-Lysine + 0.00719528 10-Formyltetrahydrofolate + 0.00309563 glycerol teichoic acid (n=45), linked, glucose substituted + 0.00719528 Ubiquinone-8 + 0.00719528 Cu2+ + 0.00719528 Pyridoxal phosphate + 0.00719528 2-Demethylmenaquinone 8 => 0.00719528 Cobinamide + 0.00719528 apo-ACP + 0.00719528 Dimethylbenzimidazole + Biomass + 41.2498 Phosphate + 41.257 ADP + 0.0123825 Peptidoglycan polymer (n-1 subunits) + 45.354 H2O + 0.184897 PPi